Galactose metabolism in Bacillus subtilis subsp natto BEST195
Subsystem of AGORA2 Bacillus subtilis subsp natto BEST195, a genome-scale metabolic model of Bacillus subtilis subsp natto BEST195, version 2.01. It holds 6 reactions and 7 genes.

1. b-galactosidase, EC 3.2.1.23
   Water + Lactose => D-Galactose + D-glucose  (cytosol)
   Genes: BSNT_RS17910
   MetaNetX MNXR93705

2. Galactokinase, EC 2.7.1.6
   ATP + D-Galactose => ADP + D-galactopyranose 1-phosphate + proton  (cytosol)
   Genes: BSNT_RS20300
   MetaNetX MNXR32659

3. Galactose-1-Phosphate Uridylyltransferase, EC 2.7.7.10, 2.7.7.64
   D-galactopyranose 1-phosphate + proton + UTP <=> Diphosphate + UDP-D-galactose(2-)  (cytosol)
   Genes: BSNT_RS20295
   Rhea 14212; KEGG R00502; MetaNetX MNXR100014

4. UDPglucose 4-Epimerase, EC 5.1.3.2
   UDPglucose <=> UDP-D-galactose(2-)  (cytosol)
   Genes: BSNT_RS20655
   KEGG R00291; MetaNetX MNXR105057

5. UDPglucose-Hexose-1-Phosphate Uridylyltransferase, EC 2.7.7.12
   D-galactopyranose 1-phosphate + UDPglucose <=> D-Glucose 1-phosphate + UDP-D-galactose(2-)  (cytosol)
   KEGG R00955; MetaNetX MNXR105090

6. UTP-Glucose-1-Phosphate Uridylyltransferase, EC 2.7.7.9
   D-Glucose 1-phosphate + proton + UTP <=> Diphosphate + UDPglucose  (cytosol)
   Genes: BSNT_RS15650 or BSNT_RS10355 or BSNT_RS18985
   MetaNetX MNXR69105